A KEGG organism pathway
Organism: Chlamydia trachomatis L2/434/Bu(i) (Prokaryotes > Bacteria > Chlamydiota > Chlamydia)
Projected from a reference pathway through KEGG orthologs, so not all of it need apply to this organism.
Only part of this genome's gene assignments is listed here.

Reaction sequence 1:
1. L-Glutamate => L-Glutamyl-tRNA(Glu). tRNA(Glu) + L-Glutamate + ATP <=> L-Glutamyl-tRNA(Glu) + Diphosphate + AMP (R05578, EC 6.1.1.17). Catalysed by glutamyl-tRNA synthetase: CTLINITIAL_03665.
2. L-Glutamyl-tRNA(Glu) => (S)-4-Amino-5-oxopentanoate. L-Glutamyl-tRNA(Glu) + NADPH + H+ <=> (S)-4-Amino-5-oxopentanoate + tRNA(Glu) + NADP+ (R04109, EC 1.2.1.70). Catalysed by glutamyl-tRNA reductase: CTLINITIAL_00170.
3. (S)-4-Amino-5-oxopentanoate => 5-Aminolevulinate. 5-Aminolevulinate <=> (S)-4-Amino-5-oxopentanoate (R02272, EC 5.4.3.8). Catalysed by glutamate-1-semialdehyde 2,1-aminomutase: CTLINITIAL_02425.
4. 5-Aminolevulinate => Porphobilinogen. 2 5-Aminolevulinate <=> Porphobilinogen + 2 H2O (R00036, EC 4.2.1.24). Catalysed by porphobilinogen synthase: CTLINITIAL_00005.
5. Porphobilinogen => Hydroxymethylbilane. 4 Porphobilinogen + H2O <=> Hydroxymethylbilane + 4 Ammonia (R00084, EC 2.5.1.61). Catalysed by hydroxymethylbilane synthase: CTLINITIAL_02875.
6. Hydroxymethylbilane => Uroporphyrinogen III. Hydroxymethylbilane <=> Uroporphyrinogen III + H2O (R03165, EC 4.2.1.75). Catalysed by uroporphyrinogen-III synthase: CTLINITIAL_03600.
7. Uroporphyrinogen III => Coproporphyrinogen III. Uroporphyrinogen III <=> Coproporphyrinogen III + 4 CO2 (R03197, EC 4.1.1.37). Catalysed by uroporphyrinogen decarboxylase: CTLINITIAL_00620.
8. Coproporphyrinogen III => Protoporphyrinogen IX. Coproporphyrinogen III + 2 S-Adenosyl-L-methionine <=> Protoporphyrinogen IX + 2 CO2 + 2 L-Methionine + 2 5'-Deoxyadenosine (R06895, EC 1.3.98.3). Catalysed by oxygen-independent coproporphyrinogen III oxidase: CTLINITIAL_00615.
9. Protoporphyrinogen IX => Protoporphyrin. Protoporphyrinogen IX + 3 Oxygen <=> Protoporphyrin + 3 Hydrogen peroxide (R03222, EC 1.3.3.4). Catalysed by protoporphyrinogen/coproporphyrinogen III oxidase: CTLINITIAL_00610.
10. Protoporphyrin => Heme. Protoporphyrin + Fe2+ <=> Heme + 2 H+ (R00310, EC 4.98.1.1). Catalysed by protoporphyrin/coproporphyrin ferrochelatase: CTLINITIAL_03890.

Reaction sequence 2 (genes listed for only part of it):
1. L-Glutamyl-tRNA(Glu) => (S)-4-Amino-5-oxopentanoate. Reaction R04109 (CTLINITIAL_00170), as in step 2 of reaction sequence 1.
2. (S)-4-Amino-5-oxopentanoate => 5-Aminolevulinate. Reaction R02272 (CTLINITIAL_02425), as in step 3 of reaction sequence 1.
3. 5-Aminolevulinate => Porphobilinogen. Reaction R00036 (CTLINITIAL_00005), as in step 4 of reaction sequence 1.
4. Porphobilinogen => Hydroxymethylbilane. Reaction R00084 (CTLINITIAL_02875), as in step 5 of reaction sequence 1.
5. Hydroxymethylbilane => Uroporphyrinogen III. Reaction R03165 (CTLINITIAL_03600), as in step 6 of reaction sequence 1.
6. Uroporphyrinogen III => Coproporphyrinogen III. Reaction R03197 (CTLINITIAL_00620), as in step 7 of reaction sequence 1.
7. Coproporphyrinogen III => Coproporphyrin III. Coproporphyrinogen III + 3 Oxygen <=> Coproporphyrin III + 3 Hydrogen peroxide (R04178, EC 1.3.3.15). Catalysed by protoporphyrinogen/coproporphyrinogen III oxidase: CTLINITIAL_00610.
8. Coproporphyrin III => Fe-coproporphyrin III. Fe-coproporphyrin III + 2 H+ <=> Coproporphyrin III + Fe2+ (R11329, EC 4.99.1.9). Catalysed by protoporphyrin/coproporphyrin ferrochelatase: CTLINITIAL_03890.
9. Fe-coproporphyrin III => Heme. Reaction R11522.

Further reactions:
Uroporphyrinogen I => Coproporphyrinogen I. Uroporphyrinogen I <=> Coproporphyrinogen I + 4 CO2 (R04972, EC 4.1.1.37). Catalysed by uroporphyrinogen decarboxylase: CTLINITIAL_00620.

This pathway is Porphyrin metabolism - Chlamydia trachomatis L2/434/Bu(i).
KEGG pathway ctli00860
Class: Metabolism > Metabolism of cofactors and vitamins

Porphyrins are a group of chemical compounds with the backbone ring structure consisting of four linked pyrrole units. Metal complexes of porphyrins, as well as those of corrinoids with the one-carbon shorter ring structure, play important biological roles. They include iron-containing heme, magnesium-containing chlorophyll, nickel-containing coenzyme F430 and cobalt-containing cobamide (such as vitamin B12 coenzyme) as shown in this map.

Modules complete in this genome:
Heme biosynthesis, plants and bacteria, glutamate => heme (M00121)
